One subsystem of MegaModel for ASV00196;seqs=148906;samples=129 from 1 members (ModelSEED/MicrobiomeNotebooks), a genome-scale metabolic model of Holdemanella biformis DSM 3989: 5 reactions and 5 genes.
The model file names no subsystems; reactions are grouped by the subsystem or pathway that their identifiers have in BiGG, VMH, KEGG or MetaCyc, so a group may be only a fragment of its pathway.

- S-Adenosyl-L-homocysteine + H2O <=> S-Ribosyl-L-homocysteine + Adenine in the cytosol. S-adenosylhomocysteine nucleosidase reversible (EC 3.2.2.9), encoded by 518637.5.peg.402.
- L-Methionine Sulfoxide + Reduced thioredoxin <=> H2O + L-methionine + Oxidized thioredoxin in the cytosol. L-methionine-S-oxide reductase, reversible (EC 1.8.4.13, 1.8.4.14), encoded by 518637.5.peg.925.
- O-Acetyl-L-serine + Reduced thioredoxin + thiosulfate(2-) <=> Acetate + L-cysteine + H+ + Sulfite + Oxidized thioredoxin in the cytosol. cysteine synthase (Thiosulfate) (EC 2.5.1.47), encoded by 518637.5.peg.663.
- 5 Methyltetrahydropteroyltri L glutamate + L-homocysteine => Tetrahydropteroyltri L glutamate + L-methionine in the cytosol. 5 methyltetrahydropteroyltriglutamate homocysteine S methyltransferase (EC 2.1.1.14), encoded by 518637.5.422_20.peg.
- Acetyl-CoA + L-serine => O-Acetyl-L-serine + CoA in the cytosol. Serine acetyltransferase (EC 2.3.1.30), encoded by 518637.5.267_1.peg.

Subsystem: Methionine and cysteine metabolism